# Phosphatidylcholine Biosynthesis PC(16:1(9Z)/20:3(5Z,8Z,11Z)) (SMP0086854, PW087873)

Organism: Rattus norvegicus
Category: Metabolite Pathway / Metabolic
Propagated by homology from PW015218

## Summary
Phosphatidylcholines (PC) are a class of phospholipids that incorporate a phosphocholine headgroup into a diacylglycerol backbone. They are the most abundant phospholipid in eukaryotic cell membranes and has both structural and signalling roles. In eukaryotes, there exist two phosphatidylcholine biosynthesis pathways: the Kennedy pathway and the methylation pathway. The Kennedy pathway begins with the direct phosphorylation of free choline into phosphocholine followed by conversion into CDP-choline and subsequently phosphatidylcholine. It is the major synthesis route in animals. The methylation pathway involves the 3 successive methylations of phosphatidylethanolamine to form phosphatidylcholine. The first reaction of the Kennedy pathway involves the cytosol-localized enzyme choline/ethanolamine kinase catalyzing the conversion of choline into phosphocholine. Second, choline-phosphate cytidylyltransferase, localized to the endoplasmic reticulum membrane, catalyzes the conversion of phosphocholine to CDP-choline. Last, choline/ethanolaminephosphotransferase catalyzes phosphatidylcholine biosynthesis from CDP-choline. It requires either magnesium or manganese ions as cofactors. A parallel Kennedy pathway forms phosphatidylethanolamine from ethanolamine - the only difference being a different enzyme, ethanolamine-phosphate cytidylyltransferase, catalyzing the second step. Phosphatidylethanolamine is also synthesized from phosphatidylserine in the mitochondrial membrane by phosphatidylserine decarboxylase. Phosphatidylethanolamine funnels into the methylation pathway in which phosphatidylethanolamine N-methyltransferase (PEMT) then catalyzes three sequential N-methylation steps to convert phosphatidylethanolamine to phosphatidylcholine. PEMT uses S-adenosyl-L-methionine as a methyl donor.

## Reactions and transport
1. PS(16:1(9Z)/20:3(5Z,8Z,11Z)) => PE(16:1(9Z)/20:3(5Z,8Z,11Z)) + Carbon dioxide; catalysed by Phosphatidylserine decarboxylase proenzyme, mitochondrial (Pisd)
2. Transport: PE(16:1(9Z)/20:3(5Z,8Z,11Z)) [Endoplasmic Reticulum Membrane] => PE(16:1(9Z)/20:3(5Z,8Z,11Z)) [Mitochondrial membrane]
3. Transport: PE(16:1(9Z)/20:3(5Z,8Z,11Z)) [Mitochondrial Inner Membrane] => PE(16:1(9Z)/20:3(5Z,8Z,11Z)) [Mitochondrial membrane]
4. PE(16:1(9Z)/20:3(5Z,8Z,11Z)) + S-Adenosylmethionine => S-Adenosylhomocysteine + PE-NMe(16:1(9Z)/20:3(5Z,8Z,11Z)); catalysed by Phosphatidylethanolamine N-methyltransferase (Pemt)
5. PE-NMe(16:1(9Z)/20:3(5Z,8Z,11Z)) + S-Adenosylmethionine => S-Adenosylhomocysteine + PE-NMe2(16:1(9Z)/20:3(5Z,8Z,11Z)); catalysed by Phosphatidylethanolamine N-methyltransferase (Pemt); EC 2.1.1.71
6. PE-NMe2(16:1(9Z)/20:3(5Z,8Z,11Z)) + S-Adenosylmethionine => S-Adenosylhomocysteine + PC(16:1(9Z)/20:3(5Z,8Z,11Z)); catalysed by Phosphatidylethanolamine N-methyltransferase (Pemt); EC 2.1.1.71
7. Transport: PC(16:1(9Z)/20:3(5Z,8Z,11Z)) [Endoplasmic Reticulum Membrane] => PC(16:1(9Z)/20:3(5Z,8Z,11Z)) [Mitochondrial membrane]
8. Ethanolamine + Adenosine triphosphate => Adenosine diphosphate + Hydrogen Ion + O-Phosphoethanolamine; catalysed by Choline/ethanolamine kinase (Chka); EC 2.7.1.82
9. Cytidine triphosphate + O-Phosphoethanolamine => CDP-Ethanolamine + Pyrophosphate; catalysed by Ethanolamine-phosphate cytidylyltransferase (Pcyt2); EC 2.7.7.14
10. CDP-Ethanolamine + DG(16:1(9Z)/20:3(5Z,8Z,11Z)/0:0) => Cytidine monophosphate + PE(16:1(9Z)/20:3(5Z,8Z,11Z)); catalysed by Cholinephosphotransferase 1 (Chpt1)
11. Choline + Adenosine triphosphate => Adenosine diphosphate + Phosphorylcholine; catalysed by Choline/ethanolamine kinase (Chka)
12. Cytidine triphosphate + Phosphorylcholine => CDP-Choline + Pyrophosphate; catalysed by Choline-phosphate cytidylyltransferase (Pcyt1a); EC 2.7.7.15
13. CDP-Choline + DG(16:1(9Z)/20:3(5Z,8Z,11Z)/0:0) => Cytidine monophosphate + Hydrogen Ion + PC(16:1(9Z)/20:3(5Z,8Z,11Z)); catalysed by Cholinephosphotransferase 1 (Chpt1)

## Proteins
Phosphatidylethanolamine N-methyltransferase (Pemt, Q08388); Phosphatidylserine decarboxylase proenzyme, mitochondrial (Pisd, D3ZAW2); Choline-phosphate cytidylyltransferase A (Pcyt1a, P19836); Ethanolamine-phosphate cytidylyltransferase (Pcyt2, O88637); Choline kinase alpha (Chka, Q01134); Cholinephosphotransferase 1 (Chpt1, Q66H21)

## Metabolites
Adenosine diphosphate; Adenosine triphosphate; CDP-Choline; CDP-Ethanolamine; Carbon dioxide; Choline; Cytidine monophosphate; Cytidine triphosphate; DG(16:1(9Z)/20:3(5Z,8Z,11Z)/0:0); Ethanolamine; Hydrogen Ion; O-Phosphoethanolamine; PC(16:1(9Z)/20:3(5Z,8Z,11Z)); PE(16:1(9Z)/20:3(5Z,8Z,11Z)); PE-NMe(16:1(9Z)/20:3(5Z,8Z,11Z)); PE-NMe2(16:1(9Z)/20:3(5Z,8Z,11Z)); PS(16:1(9Z)/20:3(5Z,8Z,11Z)); Phosphorylcholine; Pyrophosphate; S-Adenosylhomocysteine; S-Adenosylmethionine

## References
PMID 10493918, PMID 15489334, PMID 22673903, PMID 2166941, PMID 8381041